A KEGG organism pathway
Organism: Mammaliicoccus lentus (Prokaryotes > Bacteria > Bacilli > Mammaliicoccus)
The steps and any description are KEGG's general ones. This genome's genes are matched to them by orthology.

Reaction sequence 1:
Step 1: Pyruvate => (S)-2-Acetolactate. (S)-2-Acetolactate + CO2 <=> 2 Pyruvate (R00226, EC 2.2.1.6). Catalysed by acetolactate synthase I/II/III large subunit: ilvB (H3V22_05235), H3V22_08615; acetolactate synthase I/III small subunit: ilvN (H3V22_05240).
Step 2: (S)-2-Acetolactate <=> 3-Hydroxy-3-methyl-2-oxobutanoic acid (R05071, EC 1.1.1.86). Catalysed by ketol-acid reductoisomerase: ilvC (H3V22_05245).
Step 3: 3-Hydroxy-3-methyl-2-oxobutanoic acid => (R)-2,3-Dihydroxy-3-methylbutanoate. (R)-2,3-Dihydroxy-3-methylbutanoate + NADP+ <=> 3-Hydroxy-3-methyl-2-oxobutanoic acid + NADPH + H+ (R04440, EC 1.1.1.86). Catalysed by ketol-acid reductoisomerase: ilvC.
  Alternative to steps 2-3: (S)-2-Acetolactate => (R)-2,3-Dihydroxy-3-methylbutanoate. (R)-2,3-Dihydroxy-3-methylbutanoate + NADP+ <=> (S)-2-Acetolactate + NADPH + H+ (R04439, EC 1.1.1.86). Catalysed by ketol-acid reductoisomerase: ilvC.
Step 4: (R)-2,3-Dihydroxy-3-methylbutanoate => 3-Methyl-2-oxobutanoic acid. (R)-2,3-Dihydroxy-3-methylbutanoate <=> 3-Methyl-2-oxobutanoic acid + H2O (R04441, EC 4.2.1.9). Catalysed by dihydroxy-acid dehydratase: ilvD (H3V22_05230).
Step 5: 3-Methyl-2-oxobutanoic acid <=> L-Valine. L-Valine + 2-Oxoglutarate <=> 3-Methyl-2-oxobutanoic acid + L-Glutamate (R01214, EC 2.6.1.42). Catalysed by branched-chain amino acid aminotransferase: H3V22_00245, H3V22_10320.
Step 6: New starting compound: 2-Oxobutanoate => (S)-2-Aceto-2-hydroxybutanoate. Pyruvate + 2-Oxobutanoate <=> (S)-2-Aceto-2-hydroxybutanoate + CO2 (R08648, EC 2.2.1.6). Catalysed by acetolactate synthase I/II/III large subunit: ilvB, H3V22_08615; acetolactate synthase I/III small subunit: ilvN.
Step 7: (S)-2-Aceto-2-hydroxybutanoate <=> (R)-3-Hydroxy-3-methyl-2-oxopentanoate (R05069, EC 1.1.1.86). Catalysed by ketol-acid reductoisomerase: ilvC.
Step 8: (R)-3-Hydroxy-3-methyl-2-oxopentanoate => (R)-2,3-Dihydroxy-3-methylpentanoate. (R)-2,3-Dihydroxy-3-methylpentanoate + NADP+ <=> (R)-3-Hydroxy-3-methyl-2-oxopentanoate + NADPH + H+ (R05068, EC 1.1.1.86). Catalysed by ketol-acid reductoisomerase: ilvC.
Step 9: (R)-2,3-Dihydroxy-3-methylpentanoate => (S)-3-Methyl-2-oxopentanoic acid. (R)-2,3-Dihydroxy-3-methylpentanoate <=> (S)-3-Methyl-2-oxopentanoic acid + H2O (R05070, EC 4.2.1.9). Catalysed by dihydroxy-acid dehydratase: ilvD.
Step 10: (S)-3-Methyl-2-oxopentanoic acid <=> L-Isoleucine. L-Isoleucine + 2-Oxoglutarate <=> (S)-3-Methyl-2-oxopentanoic acid + L-Glutamate (R02199, EC 2.6.1.42). Catalysed by branched-chain amino acid aminotransferase: H3V22_00245, H3V22_10320.

Reaction sequence 2:
Step 1: Oxaloacetate + Acetyl-CoA => Citrate. Citrate + CoA <=> Acetyl-CoA + H2O + Oxaloacetate (R00351, EC 2.3.3.1, 2.3.3.5). Catalysed by citrate synthase: H3V22_03525.
Step 2: Citrate => Isocitrate. Citrate <=> cis-Aconitate + H2O (R01325, EC 4.2.1.3). Catalysed by aconitate hydratase: acnA (H3V22_01485). Then: Isocitrate <=> cis-Aconitate + H2O (R01900, EC 4.2.1.3). Catalysed by aconitate hydratase: acnA. Alternatively: Citrate <=> Isocitrate (R01324, EC 4.2.1.3). Catalysed by aconitate hydratase: acnA.
Step 3: Isocitrate => 2-Oxoglutarate. Isocitrate + NADP+ <=> Oxalosuccinate + NADPH + H+ (R01899, EC 1.1.1.42). Catalysed by isocitrate dehydrogenase: icd (H3V22_03520). Then: Oxalosuccinate <=> 2-Oxoglutarate + CO2 (R00268, EC 1.1.1.42). Catalysed by isocitrate dehydrogenase: icd. Alternatively: Isocitrate + NADP+ <=> 2-Oxoglutarate + CO2 + NADPH + H+ (R00267, EC 1.1.1.42). Catalysed by isocitrate dehydrogenase: icd.

Reaction sequence 3:
Step 1: 3-Methyl-2-oxobutanoic acid + Acetyl-CoA => alpha-Isopropylmalate. alpha-Isopropylmalate + CoA <=> Acetyl-CoA + 3-Methyl-2-oxobutanoic acid + H2O (R01213, EC 2.3.3.13). Catalysed by 2-isopropylmalate synthase: H3V22_05250.
Step 2: alpha-Isopropylmalate => (2R,3S)-3-Isopropylmalate. alpha-Isopropylmalate <=> 2-Isopropylmaleate + H2O (R03968, EC 4.2.1.33). Catalysed by 3-isopropylmalate/(R)-2-methylmalate dehydratase large subunit: leuC (H3V22_05260); 3-isopropylmalate/(R)-2-methylmalate dehydratase small subunit: leuD (H3V22_05265). Then: (2R,3S)-3-Isopropylmalate <=> 2-Isopropylmaleate + H2O (R04001, EC 4.2.1.33). Catalysed by 3-isopropylmalate/(R)-2-methylmalate dehydratase large subunit: leuC; 3-isopropylmalate/(R)-2-methylmalate dehydratase small subunit: leuD.
Step 3: (2R,3S)-3-Isopropylmalate => 4-Methyl-2-oxopentanoate. (2R,3S)-3-Isopropylmalate + NAD+ <=> (2S)-2-Isopropyl-3-oxosuccinate + NADH + H+ (R04426, EC 1.1.1.85). Catalysed by 3-isopropylmalate dehydrogenase: leuB (H3V22_05255). Then: 4-Methyl-2-oxopentanoate + CO2 <=> (2S)-2-Isopropyl-3-oxosuccinate (R01652). Non-enzymatic.

Reaction sequence 4 (genes listed for only part of it):
Step 1: L-Glutamate => N-Acetyl-L-glutamate. Acetyl-CoA + L-Glutamate <=> CoA + N-Acetyl-L-glutamate (R00259, EC 2.3.1.1). Catalysed by glutamate N-acetyltransferase / amino-acid N-acetyltransferase: argJ (H3V22_04370).
Step 2: N-Acetyl-L-glutamate => N-Acetyl-L-glutamate 5-phosphate. ATP + N-Acetyl-L-glutamate <=> ADP + N-Acetyl-L-glutamate 5-phosphate (R02649, EC 2.7.2.8). Catalysed by acetylglutamate kinase: argB (H3V22_04365).
Step 3: N-Acetyl-L-glutamate 5-phosphate => N-Acetyl-L-glutamate 5-semialdehyde. N-Acetyl-L-glutamate 5-semialdehyde + Orthophosphate + NADP+ <=> N-Acetyl-L-glutamate 5-phosphate + NADPH + H+ (R03443, EC 1.2.1.38). Catalysed by N-acetyl-gamma-glutamyl-phosphate reductase: H3V22_04375.
Step 4: N-Acetyl-L-glutamate 5-semialdehyde => N-Acetylornithine. Reaction R02283. No gene is listed for this step.
Step 5: N-Acetylornithine => L-Ornithine. N-Acetylornithine + L-Glutamate <=> L-Ornithine + N-Acetyl-L-glutamate (R02282, EC 2.3.1.35). Catalysed by glutamate N-acetyltransferase / amino-acid N-acetyltransferase: argJ.

Reaction sequence 5 (genes listed for only part of it):
Step 1: Pyruvate => (R)-2-Methylmalate. Reaction R07399. No gene is listed for this step.
Step 2: (R)-2-Methylmalate => 2-Methylmaleate. (R)-2-Methylmalate <=> 2-Methylmaleate + H2O (R03896, EC 4.2.1.35). Catalysed by 3-isopropylmalate/(R)-2-methylmalate dehydratase large subunit: leuC; 3-isopropylmalate/(R)-2-methylmalate dehydratase small subunit: leuD.
Step 3: 2-Methylmaleate => D-erythro-3-Methylmalate. 2-Methylmaleate + H2O <=> D-erythro-3-Methylmalate (R03898, EC 4.2.1.35). Catalysed by 3-isopropylmalate/(R)-2-methylmalate dehydratase large subunit: leuC; 3-isopropylmalate/(R)-2-methylmalate dehydratase small subunit: leuD.
Step 4: D-erythro-3-Methylmalate => 2-Oxobutanoate. 2-Oxobutanoate + CO2 + NADH + H+ <=> D-erythro-3-Methylmalate + NAD+ (R00994, EC 1.1.1.85). Catalysed by 3-isopropylmalate dehydrogenase: leuB.

Further reactions:
  L-Aspartate => 4-Phospho-L-aspartate. ATP + L-Aspartate <=> ADP + 4-Phospho-L-aspartate (R00480, EC 2.7.2.4). Catalysed by aspartate kinase: H3V22_01360, H3V22_01950.
  4-Phospho-L-aspartate => L-Aspartate 4-semialdehyde. L-Aspartate 4-semialdehyde + Orthophosphate + NADP+ <=> 4-Phospho-L-aspartate + NADPH + H+ (R02291, EC 1.2.1.11). Catalysed by aspartate-semialdehyde dehydrogenase: H3V22_01955.
  2-Oxoglutarate => Succinyl-CoA. 2 Reduced ferredoxin + Succinyl-CoA + CO2 + 2 H+ <=> 2 Oxidized ferredoxin + 2-Oxoglutarate + CoA (R01197, EC 1.2.7.11, 1.2.7.3). Catalysed by 2-oxoglutarate/2-oxoacid ferredoxin oxidoreductase subunit alpha: H3V22_01155; 2-oxoglutarate/2-oxoacid ferredoxin oxidoreductase subunit beta: H3V22_01160.
  2-Oxoglutarate => Succinyl-CoA. 2-Oxoglutarate + CoA + NAD+ <=> Succinyl-CoA + CO2 + NADH + H+ (R08549, EC 1.2.1.105). Catalysed by 2-oxoglutarate dehydrogenase E1 component: H3V22_02050; dihydrolipoyl dehydrogenase: lpdA (H3V22_02550), lpdA (H3V22_13905); 2-oxoglutarate dehydrogenase E2 component (dihydrolipoamide succinyltransferase): odhB (H3V22_02045).
  2-Oxoadipate => Glutaryl-CoA. 2-Oxoadipate + CoA + NAD+ <=> Glutaryl-CoA + CO2 + NADH + H+ (R01933, EC 1.2.1.-). Catalysed by dihydrolipoyl dehydrogenase: lpdA; 2-oxoglutarate dehydrogenase E2 component (dihydrolipoamide succinyltransferase): odhB.
  Pyruvate => Acetyl-CoA. Pyruvate + CoA + NAD+ <=> Acetyl-CoA + CO2 + NADH + H+ (R00209, EC 1.2.1.104). Catalysed by pyruvate dehydrogenase E1 component subunit alpha: pdhA (H3V22_13890); pyruvate dehydrogenase E1 component subunit beta: H3V22_13895; dihydrolipoyl dehydrogenase: lpdA; pyruvate dehydrogenase E2 component (dihydrolipoyllysine-residue acetyltransferase): H3V22_13900.
  Pyruvate => Acetyl-CoA. 2 Reduced ferredoxin + Acetyl-CoA + CO2 + 2 H+ <=> 2 Oxidized ferredoxin + Pyruvate + CoA (R01196, EC 1.2.7.11). Catalysed by 2-oxoglutarate/2-oxoacid ferredoxin oxidoreductase subunit alpha: H3V22_01155; 2-oxoglutarate/2-oxoacid ferredoxin oxidoreductase subunit beta: H3V22_01160.
  (S)-2-Acetolactate => (R)-Acetoin. (S)-2-Acetolactate <=> (R)-Acetoin + CO2 (R02948, EC 4.1.1.5). Catalysed by acetolactate decarboxylase: budA (H3V22_07860).
  3-Methyl-2-oxobutanoic acid => 2-Methylpropanoyl-CoA. 3-Methyl-2-oxobutanoic acid + CoA + NAD+ <=> 2-Methylpropanoyl-CoA + CO2 + NADH + H+ (R01210, EC 1.2.1.25). Catalysed by 2-oxoisovalerate dehydrogenase E1 component subunit alpha: H3V22_02545; 2-oxoisovalerate dehydrogenase E1 component subunit beta: H3V22_02540; dihydrolipoyl dehydrogenase: lpdA; 2-oxoisovalerate dehydrogenase E2 component (dihydrolipoyl transacylase): H3V22_02535.
  2-Oxobutanoate <=> (S)-2-Aminobutanoate. (S)-2-Aminobutanoate + 2-Oxoglutarate <=> 2-Oxobutanoate + L-Glutamate (R10991, EC 2.6.1.42). Catalysed by branched-chain amino acid aminotransferase: H3V22_00245, H3V22_10320.
  (S)-3-Methyl-2-oxopentanoic acid => (S)-2-Methylbutanoyl-CoA. (S)-3-Methyl-2-oxopentanoic acid + CoA + NAD+ <=> (S)-2-Methylbutanoyl-CoA + CO2 + NADH + H+ (R03171, EC 1.2.1.25). Catalysed by 2-oxoisovalerate dehydrogenase E1 component subunit alpha: H3V22_02545; 2-oxoisovalerate dehydrogenase E1 component subunit beta: H3V22_02540; dihydrolipoyl dehydrogenase: lpdA; 2-oxoisovalerate dehydrogenase E2 component (dihydrolipoyl transacylase): H3V22_02535.
  alpha-Isopropylmalate => (2R,3S)-3-Isopropylmalate. (2R,3S)-3-Isopropylmalate <=> alpha-Isopropylmalate (R10170, EC 4.2.1.33). Catalysed by 3-isopropylmalate/(R)-2-methylmalate dehydratase large subunit: leuC; 3-isopropylmalate/(R)-2-methylmalate dehydratase small subunit: leuD.
  (2R,3S)-3-Isopropylmalate => 4-Methyl-2-oxopentanoate. (2R,3S)-3-Isopropylmalate + NAD+ <=> 4-Methyl-2-oxopentanoate + CO2 + NADH + H+ (R10052, EC 1.1.1.85). Catalysed by 3-isopropylmalate dehydrogenase: leuB.
  4-Methyl-2-oxopentanoate <=> L-Leucine. L-Leucine + 2-Oxoglutarate <=> 4-Methyl-2-oxopentanoate + L-Glutamate (R01090, EC 2.6.1.42). Catalysed by branched-chain amino acid aminotransferase: H3V22_00245, H3V22_10320.
  4-Methyl-2-oxopentanoate => 3-Methylbutanoyl-CoA. 4-Methyl-2-oxopentanoate + CoA + NAD+ <=> 3-Methylbutanoyl-CoA + CO2 + NADH + H+ (R01651, EC 1.2.1.25). Catalysed by 2-oxoisovalerate dehydrogenase E1 component subunit alpha: H3V22_02545; 2-oxoisovalerate dehydrogenase E1 component subunit beta: H3V22_02540; dihydrolipoyl dehydrogenase: lpdA; 2-oxoisovalerate dehydrogenase E2 component (dihydrolipoyl transacylase): H3V22_02535.
  2-(2'-Methylthio)ethylmalic acid <=> 3-(2'-Methylthio)ethylmalic acid (R08620, EC 4.2.1.170). Catalysed by 3-isopropylmalate/(R)-2-methylmalate dehydratase large subunit: leuC.
  Links 2-Oxo-5-methylthiopentanoic acid and Homomethionine. 2-Oxo-5-methylthiopentanoic acid + L-Amino acid <=> Homomethionine + 2-Oxo acid (R08622, EC 2.6.1.-). Catalysed by branched-chain amino acid aminotransferase: H3V22_00245, H3V22_10320.
  2-(3'-Methylthio)propylmalic acid <=> 3-(3'-Methylthio)propylmalic acid (R08624, EC 4.2.1.170). Catalysed by 3-isopropylmalate/(R)-2-methylmalate dehydratase large subunit: leuC.
  Links 2-Oxo-6-methylthiohexanoic acid and Dihomomethionine. 2-Oxo-6-methylthiohexanoic acid + L-Amino acid <=> Dihomomethionine + 2-Oxo acid (R08626, EC 2.6.1.-). Catalysed by branched-chain amino acid aminotransferase: H3V22_00245, H3V22_10320.
  2-(4'-Methylthio)butylmalic acid <=> 3-(4'-Methylthio)butylmalic acid (R08628, EC 4.2.1.170). Catalysed by 3-isopropylmalate/(R)-2-methylmalate dehydratase large subunit: leuC.
  2-(5'-Methylthio)pentylmalic acid <=> 3-(5'-Methylthio)pentylmalic acid (R08634, EC 4.2.1.170). Catalysed by 3-isopropylmalate/(R)-2-methylmalate dehydratase large subunit: leuC.
  2-(6'-Methylthio)hexylmalic acid <=> 3-(6'-Methylthio)hexylmalic acid (R08641, EC 4.2.1.170). Catalysed by 3-isopropylmalate/(R)-2-methylmalate dehydratase large subunit: leuC.
  2-(7'-Methylthio)heptylmalic acid <=> 3-(7'-Methylthio)heptylmalic acid (R08645, EC 4.2.1.170). Catalysed by 3-isopropylmalate/(R)-2-methylmalate dehydratase large subunit: leuC.

The pathway described above: 2-Oxocarboxylic acid metabolism - Mammaliicoccus lentus
KEGG pathway mlen01210
Class: Pathway map

Modules complete in this genome:
  Valine/isoleucine biosynthesis, pyruvate => valine / 2-oxobutanoate => isoleucine (M00019)
  Citrate cycle, first carbon oxidation, oxaloacetate => 2-oxoglutarate (M00010)
  Citrate cycle, second carbon oxidation, 2-oxoglutarate => oxaloacetate (M00011)
  Leucine biosynthesis, 2-oxoisovalerate => 2-oxoisocaproate (M00432)
  Pyruvate oxidation, pyruvate => acetyl-CoA (M00307)
